1262848.0 (lanl/friendlyNets): Ubiquinone and other terpenoid-quinone biosynthesis
Organism: Clostridium sp. CAG:964
11 reactions and 3 genes.
The model file names no subsystems; reactions are grouped by the subsystem or pathway that their identifiers have in BiGG, VMH, KEGG or MetaCyc, so a group may be only a fragment of its pathway.

- 2-Oxoglutarate + L-Tyrosine <=> L-Glutamate + p-hydroxyphenylpyruvate in the cytosol. L-Tyrosine:2-oxoglutarate aminotransferase (EC 2.6.1.1, 2.6.1.5, 2.6.1.57), encoded by CDC80979.1 or CDC81939.1 or CDC81574.1.
- Chorismate => 4-Hydroxybenzoate + Pyruvate in the cytosol. chorismate pyruvate-lyase (4-hydroxybenzoate-forming) (EC 4.1.3.40), no gene assigned.
- 4-Hydroxybenzoate + Farnesylfarnesylgeraniol => 3-Octaprenyl-4-hydroxybenzoate + PPi + H+ in the cytosol. all-trans-octaprenyl-diphosphate:4-hydroxybenzoate 3-octaprenyltransferase (EC 2.5.1.-, 2.5.1.39), no gene assigned.
- Chorismate => Isochorismate in the cytosol. Chorismate hydroxymutase (EC 5.4.4.2, 5.4.99.6), no gene assigned.
- Isochorismate + 2-Oxoglutarate + H+ => CO2 + 2-Succinyl-5-enolpyruvyl-6-hydroxy-3-cyclohexene-1-carboxylate in the cytosol. 2-succinyl-5-enolpyruvyl-6-hydroxy-3-cyclohexene-1-carboxylate synthase (EC 2.2.1.9), no gene assigned.
- 2-Succinyl-5-enolpyruvyl-6-hydroxy-3-cyclohexene-1-carboxylate => SHCHC + Pyruvate in the cytosol. 2-succinyl-6-hydroxy-2,4-cyclohexadiene-1-carboxylate synthase (EC 4.2.99.20), no gene assigned.
- SHCHC => H2O + Succinylbenzoate in the cytosol. (1R,6R)-6-hydroxy-2-succinylcyclohexa-2,4-diene-1-carboxylate hydrolyase (2-succinylbenzoate-forming) (EC 4.2.1.113), no gene assigned.
- Succinylbenzoate + ATP + CoA => PPi + AMP + H+ + Succinylbenzoyl-CoA in the cytosol. O-Succinylbenzoate:CoA ligase (AMP-forming) (EC 6.2.1.26), no gene assigned.
- 2-Octaprenyl-6-methoxyphenol + NADPH + O2 => H2O + NADP + H+ + 2-Octaprenyl-6-methoxy-1,4-benzoquinone in the cytosol. rxn03396 (EC 1.14.13.-), no gene assigned.
- 2-Octaprenyl-6-methoxy-1,4-benzoquinone + S-Adenosyl-L-methionine => 2-Octaprenyl-3-methyl-6-methoxy-1,4-benzoquinone + S-Adenosyl-homocysteine + H+ in the cytosol. rxn03397_c0 (EC 2.1.1.201), no gene assigned.
- NADPH + O2 + H+ + 2-Octaprenyl-3-methyl-6-methoxy-1,4-benzoquinone => 2-Octaprenyl-3-methyl-5-hydroxy-6-methoxy-1,4-benzoquinone + H2O + NADP in the cytosol. 2-Octaprenyl-3-methyl-6-methoxy-1,4-benzoquinone ,NADPH2:oxygen oxidoreductase (EC 1.14.13.-), no gene assigned.